28025.291 (emmamglass/ProbioticsAndWomensHealth): Reactions with no subsystem
Organism: Bifidobacterium animalis
100 reactions and 73 genes.
The model names genes by KEGG entries, such as kst:KSMBR1_2007. These are probably homologs, not this organism's own genes.

1. 3'(2'),5'-BISPHOSPHATE-NUCLEOTIDASE-RXN, EC 3.1.3.7
   Adenosine 3-5-bisphosphate + H2O => AMP + Phosphate  (cytosol)
   Genes: kst:KSMBR1_2007 or dal:Dalk_2742 or blc:Balac_1260

2. Glucose 6-Phosphate Dehydrogenase (G6P-A), EC 1.1.1.49
   6-O-phosphonato-alpha-D-glucopyranose + NADP <=> NADPH + H+ + 6-phospho-D-glucono-1-5-lactone  (cytosol)
   Genes: bbb:BIF_00790

3. O3-Acetyl-L-serine acetate-lyase (adding hydrogen sulfide), EC 2.5.1.47, 2.5.1.49
   H2S2O3 + O-Acetyl-L-serine + trdrd <=> Acetate + Sulfite + trdox + H+ + L-Cysteine  (cytosol)
   Genes: bla:BLA_0480 or bla:BLA_0412 or pfla:Pflav_073950 or bbrc:B7019_0614 or blc:Balac_1063

4. Hydrogen Sulfide Nadp Oxidoreductase
   3 H2O + NADP + H2S <=> NADPH + 5 H+ + Sulfite  (cytosol)

5. Amp,Sulfite:Thioredoxin-Disulfide Oxidoreductase(Adenosine-5'-Phosphosulfate-Forming), EC 1.8.4.10
   APS + trdrd <=> AMP + H+ + Sulfite + trdox  (cytosol)

6. O-Succinylhomoserine (Thiol)-Lyase, EC 2.5.1.48
   L-Cysteine + O-Succinyl-L-homoserine => Cystathionine + Succinate + H+  (cytosol)
   Genes: bla:BLA_1095

7. protoporphyrinogen oxidase (anaerobic), EC 1.3.3.4
   3 Fumarate + ProtoporphyrinogenIX <=> 3 Succinate + Protoporphyrin  (cytosol)

8. Protein biosynthesis
   0.25 L-Arginine + 0.5 L-Asparagine + 0.5 L-Alanine + 0.5 L-Aspartate + 0.05 L-Cysteine + 0.25 L-Glutamine + 0.5 L-Glutamate + 0.5 Glycine + 0.05 L-Histidine + 0.5 L-Isoleucine + 0.5 L-Leucine + 0.5 L-Lysine + 0.25 L-Methionine + 0.5 L-Phenylalanine + 0.25 L-Proline + 0.5 L-Serine + 0.5 L-Threonine + 0.05 L-Tryptophan + 0.25 L-Tyrosine + 0.5 L-Valine + H2O + 20 ATP => Protein biosynthesis + 20 ADP + 20 Phosphate  (cytosol)

9. Biomass Reaction
   0.4 Protein biosynthesis + 0.15 RNA transcription + 0.05 DNA replication + 0.05 Lipid + 0.2 Cell Wall polymer + 0.2 Cofactor Pool + 20 H2O + 20 ATP => Biomass + 20 ADP + 20 Phosphate  (cytosol)

10. Alpha-Amylase, Amy3, Putative / 1,4-Alpha-D-Glucan Glucanohydrolase, Putative, EC 3.2.1.1
   Starch <=> Dextrin  (cytosol)
   Genes: bla:BLA_1466

11. Glycodeoxycholate amidohydrolase, EC 3.5.1.24
   Glycodeoxycholate + H2O <=> Deoxycholate + Glycine  (cytosol)
   Genes: bla:BLA_1379

12. Taurodeoxycholate amidohydrolase, EC 3.5.1.24
   Taurodeoxycholate + H2O <=> Taurine + Deoxycholate  (cytosol)
   Genes: bla:BLA_1379

13. ATP:adenylylsulfate 3'-phosphotransferase, EC 2.7.1.25
   Adenylylselenate + ATP <=> 3'-Phosphoadenylylselenate + ADP + H+  (cytosol)
   Genes: gdj:Gdia_3126 or rpe:RPE_1761 or rpc:RPC_4017 or gak:X907_0578 or aol:S58_11700 or pmob:HG718_01310

14. Dolichyl-phosphate-D-mannose:protein O-D-mannosyltransferase, EC 2.4.1.109
   Protein serine + Dolichyl phosphate D-mannose <=> O-D-Mannosylprotein + H+ + Dolichyl phosphate  (cytosol)
   Genes: bla:BLA_0889

15. 2-dehydro-L-idonate:NADP+ 5-oxidoreductase, EC 1.1.1.274
   2-Dehydro-D-galactonate + NADP <=> 2,5-diketo-D-gluconate + NADPH + H+  (cytosol)
   Genes: bla:BLA_0059 or blc:Balac_0048 or ppen:T256_00380

16. 4-(phosphonooxy)threonine:NAD oxidoreductase, EC 1.1.1.262
   NAD + 4-(Phosphonooxy)-threonine => NADH + CO2 + 3-Amino-2-oxopropyl phosphate  (cytosol)
   Genes: rhj:HZY79_12550

17. Cyanoglycoside glucohydrolase, EC 3.2.1.21
   Cyanoglycoside + H2O <=> Cyanohydrin + D-Glucose  (cytosol)
   Genes: noa:BKM31_32915 or now:GBF35_11770 or bla:BLA_0141 or blc:Balac_0049 or mfol:DXT68_14260 or bla:BLA_0893

18. B-Galactosidase, EC 3.2.1.108, 3.2.1.23
   D-Glucose + Galactose => LACT + H2O  (cytosol)
   Genes: bla:BLA_0256 or lrs:PX52LOC_03356 or bang:BBAG_1474 or bla:BLA_0454

19. N-Acetylmuramoyl-Ala amidohydrolase, EC 3.5.1.28
   N-Acetylmuramoyl-Ala + H2O <=> N-Acetyl-D-muramoate + L-Alanine  (cytosol)
   Genes: cth:Cthe_0605 or mfun:GXM21_11215 or aft:BBF96_05200 or aur:HMPREF9243_1865

20. Pled, EC 2.7.7.65
   2 GTP <=> cdiGMP + 2 PPi + 2 H+  (cytosol)
   Genes: hoh:Hoch_0219 or pbor:BSF38_01580 or pcay:FRD00_28285 or nap:C3L23_05350 or mbu:Mbur_1899

21. rxn03282, EC 1.1.1.1
   5beta-Cholestane-3alpha,7alpha,26-triol + NAD <=> 3alpha,7alpha-Dihydroxy-5beta-cholestan-26-al + NADH + H+  (cytosol)
   Genes: blc:Balac_0125 or ban:BA_3566

22. Udp Glucose Nad 6 Oxidoreductase
   H2O + NAD + UDP-glucose => UDPglucuronate + NADH + 4 H+  (cytosol)
   Genes: bla:BLA_0593

23. (S)-2-Acetolactate pyruvate-lyase (carboxylating), EC 2.2.1.6
   2-Hydroxyethyl-ThPP + Pyruvate <=> (2S)-2-hydroxy-2-methyl-3-oxobutanoate + TPP  (cytosol)
   Genes: bbb:BIF_00863 or bla:BLA_0263

24. (S)-2-Aceto-2-hydroxybutanoate pyruvate-lyase (carboxylating), EC 2.2.1.6
   2-Oxobutyrate + 2-Hydroxyethyl-ThPP <=> 2-Aceto-2-hydroxybutanoate + TPP  (cytosol)
   Genes: bbb:BIF_00863 or bla:BLA_0263

25. 2-Acetolactate pyruvate-lyase (carboxylating), EC 2.2.1.6
   Pyruvate + 2-Hydroxyethyl-ThPP <=> TPP + ALCTT  (cytosol)
   Genes: bbb:BIF_00863 or bla:BLA_0263

26. UDP-glucose:ditrans,octacis-undecaprenyl-phosphate glucose phosphotransferase, EC 2.7.8.31
   (2Z,6Z,10Z,14Z,18Z,22Z,26Z,30Z,34E,38E)-3,7,11,15,19,23,27,31,35,39,43-undecamethyltetratetraconta-2,6,10,14,18,22,26,30,34,38,42-undecaen-1-yl phosphate + UDP-glucose <=> alpha-D-Glucopyranosyl-diphospho-ditrans,octacis-undecaprenol + UMP  (cytosol)
   Genes: nim:W01_08590 or bbet:F8237_29140

27. CTP:tRNA cytidylyltransferase, EC 2.7.7.72
   tRNA with a 3' cytidine + CTP <=> tRNA with a 3' CC + PPi + H+  (cytosol)
   Genes: tphg:FUT81_10530

28. ATP:tRNA adenylyltransferase, EC 2.7.7.72
   tRNA with a 3' CC + ATP <=> tRNA with a 3' CCA end + PPi + H+  (cytosol)
   Genes: tphg:FUT81_10530

29. Histidinol dehydrogenase, EC 1.1.1.23
   H2O + 2 NAD + L-Histidinol <=> 2 NADH + 3 H+ + L-Histidine  (cytosol)
   Genes: bla:BLA_0803

30. R05617_c
   14 Farnesylfarnesylgeraniol + 37 1-4-Dihydroxy-2-naphthoate <=> 27 CO2 + 14 PPi + 135 H+ + 47 2dmmq7  (cytosol)
   Genes: blc:Balac_0445

31. tRNA-guanine:queuine tRNA-ribosyltransferase, EC 2.4.2.29
   Base Q + tRNA guanine <=> tRNA queuine + Guanine  (cytosol)
   Genes: bbb:BIF_01590

32. Melibiose Galactohydrolase (Glc-A)
   H2O + Melibiose <=> Galactose + ALPHA-D-GLUCOSE  (cytosol)
   Genes: bla:BLA_0881 or bla:BLA_1524 or bcho:BcFMB_03150

33. Acetaldehyde oxime hydro-lyase, EC 4.99.1.5
   Aldoxime <=> R-CN + H2O  (cytosol)
   Genes: noh:G5V57_16060

34. dTDPglucose 4-epimerase, EC 5.1.3.2
   dTDPglucose <=> dTDP-galactose  (cytosol)
   Genes: bla:BLA_0437 or samy:DB32_008859

35. Fructokinase, EC 2.7.1.1, 2.7.1.4
   ATP + D-Fructose <=> ADP + H+ + D-fructose-6-phosphate  (cytosol)
   Genes: blc:Balac_1177

36. Atp:L-Selenomethione S-Adenosyltransferase, EC 2.5.1.6
   Selenomethionine + H2O + ATP <=> Se-Adenosylselenomethionine + Phosphate + PPi + H+  (cytosol)
   Genes: bla:BLA_1159

37. Os03g0599800 protein, EC 5.4.99.30
   UDP-L-arabinofuranose <=> UDP-L-arabinose  (cytosol)
   Genes: bla:BLA_0854

38. (FeFe)-hydrogenase, EC 1.12.7.2, 1.12.99.-
   2 H+ + 2 Reducedferredoxin <=> 2 Oxidizedferredoxin + H2  (cytosol)
   Genes: nth:Nther_0884

39. E 4 Hydroxy 3 Methylbut 2 En 1 Yl Diphosphate Oxidized Ferredoxin Oxidoreductase Hydrating
   10 H+ + 5 2-C-methyl-D-erythritol2-4-cyclodiphosphate + 2 Reducedferredoxin <=> 5 H2O + 5 1-Hydroxy-2-methyl-2-butenyl 4-diphosphate + 2 Oxidizedferredoxin  (cytosol)

40. Phenylacetyl-CoA oxygenase/reductase
   O2 + Phenylacetyl-CoA + H2 <=> 1,2-Dihydroxy-1,2-dihydrophenylacetyl-CoA  (cytosol)

41. 1,2-Dihydroxy-1,2-dihydrophenylacetyl-CoA Hydratase/Isomerase/Ketothiolase complex
   1,2-Dihydroxy-1,2-dihydrophenylacetyl-CoA + 2 H2O + CoA <=> (3S)-3-Hydroxyadipyl-CoA + Acetyl-CoA + H+ + H2  (cytosol)

42. acetyl-CoA:phosphinothricin N-acetyltransferase, EC 2.3.1.183
   L-2-Amino-4-(hydroxymethylphosphinyl)butanoate + Acetyl-CoA <=> N-Acetylphinothricin + CoA + H+  (cytosol)
   Genes: strc:AA958_19955

43. Cofactor Pool
   0.005 Fe2+ + 0.005 BIOT + 0.005 PAN + 0.005 Pyridoxol + 0.005 Folate + 0.005 Nicotinamide + 0.005 ABEE + 0.005 Riboflavin + 0.005 Thiamin + 0.005 Co2+ + 0.005 Mn2+ + 0.005 Mg + 0.005 Na+ + 0.005 Ca2+ + 0.005 K+ + 0.005 Cl- + 0.005 Acetyl-CoA + 0.0005 CoA + 0.0005 FAD + 0.005 NAD + 0.005 NADH + 0.005 NADP + 0.005 NADPH + 0.005 ATP + 0.005 ADP + 0.5 Phosphate + 0.005 PPi + 0.005 GTP + 0.005 GDP => Cofactor Pool  (cytosol)

44. Fatty acid oxidation (n-C16:0)
   7 NADH + PPi + AMP + 8 Acetyl-CoA + 8 H+ + 7 FADH2 => 7 H2O + ATP + 7 NAD + 8 CoA + 7 FAD + Palmitate  (cytosol)

45. Lysophospholipase L2 (2-acylglycerophosphotidate, n-C16:0), EC 3.1.1.5
   2-hexadecanoyl-sn-glycerol 3-phosphate + H2O <=> 2 H+ + Glycerol-3-phosphate + Palmitate  (cytosol)

46. Phosphatidylglycerol synthase (n-C14:0), EC 2.7.8.5
   CDP-1,2-ditetradecanoylglycerol + Glycerol-3-phosphate <=> Phosphatidylglycerophosphate ditetradecanoyl + CMP  (cytosol)

47. Lipid composition
   0.005 Diglucosyl-1,2 dipalmitoylglycerol + 0.005 Diglucosyl-1,2 dimyristoylglycerol + 0.005 Monoglucosyl-1,2 dipalmitoylglycerol + 0.005 Monoglucosyl-1,2 dimyristoylglycerol + 0.005 Phosphatidylglycerophosphate ditetradecanoyl + 0.005 Phosphatidylglycerophosphate dihexadecanoyl + 0.005 Phosphatidylglycerol dioctadecanoyl => Lipid  (cytosol)

48. Phosphatidylglycerol synthase (n-C16:0), EC 2.7.8.5
   CDP-1,2-dihexadecanoylglycerol + Glycerol-3-phosphate <=> Phosphatidylglycerophosphate dihexadecanoyl + CMP  (cytosol)

49. glycerol-3-phosphate acyltransferase (C14:0), EC 2.3.1.15
   Glycerol-3-phosphate + Myristoyl-ACP <=> 1-tetradecanoyl-sn-glycerol 3-phosphate + ACP  (cytosol)

50. 1-octadecanoyl-sn-glycerol 3-phosphate O-acyltransferase (n-C18:0), EC 2.3.1.51
   1-octadecanoyl-sn-glycerol 3-phosphate + Octadecanoyl-ACP + 2 H+ <=> 1,2-dioctadecanoyl-sn-glycerol 3-phosphate + ACP  (cytosol)

51. glycerol-3-phosphate acyltransferase (C18:0), EC 2.3.1.15
   H+ + Glycerol-3-phosphate + Octadecanoyl-ACP <=> ACP + 1-octadecanoyl-sn-glycerol 3-phosphate  (cytosol)

52. 1-tetradecanoyl-sn-glycerol 3-phosphate O-acyltransferase (n-C14:0), EC 2.3.1.51
   1-tetradecanoyl-sn-glycerol 3-phosphate + H+ + Myristoyl-ACP <=> 1,2-ditetradecanoyl-sn-glycerol 3-phosphate + ACP  (cytosol)

53. Fatty Acid Biosynthesis (N-C18:0)
   16 NADPH + 15 H+ + Acetoacetyl-ACP + 7 Malonyl-acyl-carrierprotein- <=> 8 H2O + 16 NADP + 7 CO2 + 7 ACP + Octadecanoyl-ACP  (cytosol)

54. diacylglycerol kinase (n-C14:0), EC 2.7.1.107
   1,2-Diacyl-sn-glycerol ditetradecanoyl + ATP <=> 1,2-ditetradecanoyl-sn-glycerol 3-phosphate + ADP  (cytosol)

55. CDP-Diacylglycerol pyrophostatase (n-C14:0), EC 3.6.1.26
   CDP-1,2-ditetradecanoylglycerol + H2O <=> CMP + H+ + 1,2-ditetradecanoyl-sn-glycerol 3-phosphate  (cytosol)

56. cardiolipin hydrolase (periplasm, n-C18:0)
   cardiolipin tetraoctadecanoyl + H2O <=> 1,2-dioctadecanoyl-sn-glycerol 3-phosphate + Phosphatidylglycerol dioctadecanoyl  (cytosol)

57. cardiolipin synthase (periplasmic, n-C18:0)
   2 Phosphatidylglycerol dioctadecanoyl <=> cardiolipin tetraoctadecanoyl + Glycerol  (cytosol)

58. Phospholipase A1 (phosphatidate, n-C16:0) (periplasm), EC 3.1.1.32
   H2O + 1,2-dihexadecanoyl-sn-glycerol 3-phosphate <=> H+ + Palmitate + 2-hexadecanoyl-sn-glycerol 3-phosphate  (cytosol)

59. rxn41598_c, EC 1.18.6.2
   12 Reduced-ferredoxins + 40 H2O + 40 ATP + N2 <=> 12 Oxidized-ferredoxins + 40 ADP + 40 Phosphate + 2 NH3 + 26 H+ + 3 H2  (cytosol)

60. nitrogenase
   8 ferredoxin (reduced) 2[4Fe-4S] + 32 H2O + 32 ATP + N2 <=> 8 ferredoxin (oxidized) 2[4Fe-4S] + 32 ADP + 32 Phosphate + 2 NH3 + 22 H+ + H2  (cytosol)

61. RXN-11281
   neryl cation <=> alpha-terpinyl cation + H2  (cytosol)

62. RXN-11289
   Isopentenyldiphosphate + DMAPP + H2 <=> PPi + 4 H+ + neryl diphosphate  (cytosol)

63. RXN-11280
   neryl diphosphate + 3 H+ <=> neryl cation + PPi  (cytosol)

64. RXN-11287
   alpha-terpinyl cation <=> (-)-beta-Phellandrene + H+  (cytosol)

65. indolepyruvate ferredoxin oxidoreductase (phenylpyvurate)
   CoA + Phenylpyruvate + 2 ferredoxin (oxidized) 2[4Fe-4S] <=> CO2 + H+ + Phenylacetyl-CoA + 2 ferredoxin (reduced) 2[4Fe-4S]  (cytosol)

66. biotin carboxylase, EC 6.3.4.14
   ATP + H2CO3 + Holo-[carboxylase] <=> Carboxybiotin-carboxyl-carrier protein + ADP + Phosphate + H+  (cytosol)
   Genes: blc:Balac_0141 or bla:BLA_0300

67. Reduced-Riboflavin:Nad+ Oxidoreductase, EC 1.5.1.30, 1.5.1.41
   NADH + 2 H+ + Riboflavin <=> Reduced riboflavin + NAD  (cytosol)
   Genes: ldb:Ldb2060 or lje:BUE77_07795

68. Fadh2:Nad+ Oxidoreductase, EC 1.5.1.37
   NADH + FAD + H+ <=> NAD + FADH2  (cytosol)
   Genes: ldb:Ldb2060 or lje:BUE77_07795

69. L-Serine hydro-lyase (adding homocysteine), EC 4.2.1.22
   L-Serine + Selenohomocysteine <=> H2O + Selenocystathionine  (cytosol)
   Genes: bla:BLA_1096

70. Monocarboxylic acid amide amidohydrolase, EC 3.5.1.4
   Monocarboxylic acid amide + H2O <=> Carboxylic acid + NH3  (cytosol)
   Genes: lagg:B0E33_10030

71. Aconitate Hydratase, Glyoxysome, EC 4.2.1.3
   Citrate <=> Isocitrate  (cytosol)
   Genes: bla:BLA_0712

72. RNA transcription
   0.5 CTP + 0.5 UTP + 2 ATP + 0.5 GTP + H2O => RNA transcription + 2 ADP + 2 Phosphate + PPi  (cytosol)

73. Peptidoglycan synthesis
   Undecaprenyl-diphospho-N-acetylmuramoyl-(N-acetylglucosamine)-L-alanyl-gamma-D-glutamyl-L-lysyl-D-alanyl-D-alanine + Undecaprenyl-diphospho-N-acetylmuramoyl--N-acetylglucosamine-L-ala-D-glu-meso-2-6-diaminopimeloyl-D-ala-D-ala + 4 ATP + H2O => generic peptidoglycan (mass) + Bactoprenyl diphosphate + 0.5 D-Alanine + 4 ADP + 4 Phosphate  (cytosol)

74. Gram positive cell wall biosynthesis
   0.05 Teichoic acid + 1.5 generic peptidoglycan (mass) => Cell Wall polymer  (cytosol)

75. 4-Aminobenzoate Hydroxylase, EC 1.14.13.27
   ABEE + NADH-P-OR-NOP + O2 + 2 H+ <=> p-Aminophenol + NAD(P)+ + H2O + CO2  (cytosol)

76. Nitric Oxide,Nad(P)H:Oxygen Oxidoreductase, EC 1.14.12.17
   2 NO + 2 O2 + NADH-P-OR-NOP <=> 2 Nitrate + H+ + NAD(P)+  (cytosol)

77. Nitrite:Nitrite Oxidoreductase, EC 1.7.6.1
   3 Nitrite <=> H2O + H+ + Nitrate + 2 NO  (cytosol)

78. rxn40643_c, EC 1.14.14.47
   4 O2 + 2 L-Arginine + 4 H+ + 3 Reduced-flavodoxins <=> 4 H2O + 2 Citrulline + 2 NO + 3 Oxidized-flavodoxins  (cytosol)

79. Ctp:Pyruvate 2-O-Phosphotransferase, EC 2.7.1.40
   Pyruvate + CTP <=> Phosphoenolpyruvate + H+ + CDP  (cytosol)

80. acyl-CoA dehydrogenase (isovaleryl-CoA), EC 1.3.99.10
   Isovaleryl-CoA + NAD <=> Dimethylacryloyl-CoA + NADH + H+  (cytosol)

81. rxn11036
   H2O + ATP + CO2 + Dimethylacryloyl-CoA => ADP + Phosphate + 2 H+ + 3-Methylglutaconyl-CoA  (cytosol)

82. Deoxycytidine kinase, EC 2.7.1.74
   dGTP + Deoxycytidine <=> ADP + H+ + dCMP  (cytosol)

83. diacylglycerol kinase (n-C16:0), EC 2.7.1.107
   1,2-Diacyl-sn-glycerol dihexadecanoyl + ATP <=> 1,2-dihexadecanoyl-sn-glycerol 3-phosphate + ADP  (cytosol)

84. CDP-Diacylglycerol pyrophostatase (n-C16:0), EC 3.6.1.26
   CDP-1,2-dihexadecanoylglycerol + H2O <=> CMP + H+ + 1,2-dihexadecanoyl-sn-glycerol 3-phosphate  (cytosol)

85. L-Aspartate:ammonia ligase (ADP-forming), EC 6.3.1.4
   ATP + NH3 + L-Aspartate => L-Asparagine + ADP + Phosphate + H+  (cytosol)

86. Deoxycytidine kinase, EC 2.7.1.74
   ATP + Deoxycytidine => H+ + dCMP + dGDP  (cytosol)

87. Teichoic acid biosynthesis
   N-Acetyl-beta-D-mannosaminyl-1,4-N-acetyl-D- glucosaminyldiphosphoundecaprenol + CDPglycerol => CMP + Teichoic acid  (cytosol)

88. myristoyl-UDP-glucosyltransferase (monoglucosyl)
   UDP-glucose + 1,2-Diacyl-sn-glycerol ditetradecanoyl <=> UDP + Monoglucosyl-1,2 dimyristoylglycerol  (cytosol)

89. myristoyl-UDP-glucosyltransferase (diglucosyl)
   UDP-glucose + Monoglucosyl-1,2 dimyristoylglycerol <=> UDP + Diglucosyl-1,2 dimyristoylglycerol  (cytosol)

90. palmitoyl-UDP-glucosyltransferase (monoglucosyl)
   UDP-glucose + 1,2-Diacyl-sn-glycerol dihexadecanoyl <=> UDP + Monoglucosyl-1,2 dipalmitoylglycerol  (cytosol)

91. palmitoyl-UDP-glucosyltransferase (diglucosyl)
   UDP-glucose + Monoglucosyl-1,2 dipalmitoylglycerol <=> UDP + Diglucosyl-1,2 dipalmitoylglycerol  (cytosol)

92. Sodium Pump, EC 3.6.3.9, 7.2.2.l
   2 K+ [extracellular] + H2O [extracellular] + ATP [cytosol] + 3 Na+ [extracellular] <=> 2 K+ [cytosol] + 3 Na+ [cytosol] + ADP [cytosol] + Phosphate [cytosol] + H+ [cytosol]

93. mevalonate kinase (gtp)
   GTP + Mevalonic acid <=> GDP + H+ + 5-phosphomevalonate  (cytosol)

94. alcohol dehydrogenase [NAD(P)+], EC 1.1.1.71
   NAD + H+ + Fenchyl alcohol <=> (R)-(+)-Citronellal + NADH  (cytosol)

95. Aldehyde Dehydrogenase [Nad(P)+], EC 1.2.1.5
   H2O + NAD + (R)-(+)-Citronellal <=> NADH + Decanoate  (cytosol)

96. DNA replication
   dATP + 0.5 dCTP + TTP + 0.5 dGTP + 4 ATP + H2O => DNA replication + 4 ADP + 4 Phosphate + PPi  (cytosol)

97. Hydrogen selenide:NADP+ oxidoreductase, EC 1.8.1.2
   3 H2O + 3 NADPH + Selenide <=> 3 NADP + 10 H+ + Selenite  (cytosol)

98. UDP-N-acetyl-D-glucosamine:protein-O-beta-N-acetyl-D-glucosaminyl transferase, EC 2.4.1.255
   [Protein]-L-serine + UDP-N-acetylglucosamine <=> [Protein]-3-O-(N-acetyl-D-glucosaminyl)-L-serine + UDP  (cytosol)
   Genes: boh:AKI39_10420

99. [protein]-3-O-(N-acetyl-D-glucosaminyl)-L-serine N-acetylglucosaminyl hydrolase, EC 3.2.1.169
   H2O + [Protein]-3-O-(N-acetyl-D-glucosaminyl)-L-serine <=> N-Acetyl-beta-D-glucosamine + [Protein]-L-serine  (cytosol)

100. ATP:N-acetyl-D-glucosamine 1-phosphotransferase, EC 2.7.1.162
   ATP + N-Acetyl-beta-D-glucosamine <=> 2-acetamido-2-deoxy-1-O-phosphonato-alpha-D-glucopyranose + ADP + H+  (cytosol)
   Genes: mro:MROS_1678